One subsystem of SRR9206505.asm1 (Gibbons-Lab/2021_microbiome_course_data), a genome-scale metabolic model of an organism or community that the file does not name: 11 reactions and 7 genes.
The model file names no subsystems; reactions are grouped by the subsystem or pathway that their identifiers have in BiGG, VMH, KEGG or MetaCyc, so a group may be only a fragment of its pathway.

- DGDP + H+ + Phosphoenolpyruvate => DGTP + Pyruvate in the cytosol. DGTP:pyruvate 2-O-phosphotransferase, cytosol (EC 2.7.1.40), encoded by k141_58_238.
- ATP + Reduced FMN => DATP + FMN C17H19N4O9P + H2O in the cytosol. ANTDR, encoded by k141_16_28.
- ADP + ATP + 4 H+ => P1,P3-Bis(5-adenosyl) triphosphate + Diphosphate in the cytosol. AP3S, encoded by k141_65_284.
- H2O + P1,P3-Bis(5-adenosyl) triphosphate => ADP + AMP + 5 H+ in the cytosol. TPHAP, no gene assigned.
- Allantoate + H2O <=> (-)-Ureidoglycolate + Urea in the cytosol. ATAH_1, no gene assigned.
- ATP + Deoxyguanosine => ADP + DGMP + H+ in the cytosol. Deoxyguanosine kinase (EC 2.7.1.113, 2.7.1.145, 2.7.1.74), encoded by k141_16_12.
- ATP + GTP + 6 H+ => AMP + PppGpp in the cytosol. GDPDPKE, encoded by k141_72_146.
- H2O + PppGpp => GTP + 7 H+ + Diphosphate in the cytosol. PPGPPDPE, encoded by k141_72_146.
- ATP + IDP <=> ADP + ITP in the cytosol. Nucleoside diphosphate kinase  ATPIDP (EC 2.7.4.6), encoded by k141_30_58 or k141_72_239.
- Reduced FMN + GTP => DGTP + FMN C17H19N4O9P + H2O in the cytosol. RNTR2_2, encoded by k141_16_28.
- DADP + H+ + Phosphoenolpyruvate => DATP + Pyruvate in the cytosol. DATP:pyruvate O2-phosphotransferase Purine metabolism EC:2.7.1.40, encoded by k141_58_238.

Subsystem: Purine metabolism